One subsystem of 1307.4627 (emmamglass/Bacterial_Pathogens_GENRE_Database), a genome-scale metabolic model of Streptococcus suis: 12 reactions and 8 genes.
The model file names no subsystems; reactions are grouped by the subsystem or pathway that their identifiers have in BiGG, VMH, KEGG or MetaCyc, so a group may be only a fragment of its pathway.
Gene identifiers with a prefix, such as ssq:SSUD9_1922, appear to be sequence matches in KEGG and can belong to other species.

- Pyridoxol + O2 => Pyridoxal + H2O2 in the cytosol. Pyridoxine:oxygen oxidoreductase (deaminating) (EC 1.1.3.12, 1.4.3.5), encoded by ssq:SSUD9_1922.
- ATP + Pyridoxal <=> ADP + Pyridoxal phosphate + H+ in the cytosol. Rxnbwi-11.D (EC 2.7.1.35), encoded by srp:SSUST1_0316 or ssui:T15_1576.
- NADP + Pyridoxol <=> NADPH + H+ + Pyridoxal in the cytosol. PYRIDOXINE-4-DEHYDROGENASE-RXN (EC 1.1.1.65), encoded by nas:GCU68_03640.
- PM + H2O + O2 => NH3 + H2O2 + Pyridoxal in the cytosol. Pyridoxamine:oxygen oxidoreductase (deaminating) (EC 1.4.3.5), encoded by ssq:SSUD9_1922.
- ATP + Pyridoxol <=> ADP + H+ + Pyridoxine phosphate in the cytosol. 2.7.1.35 (Plastidal) (EC 2.7.1.-), encoded by srp:SSUST1_0316 or ssui:T15_1576.
- Pyridoxine phosphate + O2 => Pyridoxal phosphate + H2O2 in the cytosol. 1.4.3.5 (Plastidal), encoded by ssq:SSUD9_1922.
- ATP + PM <=> ADP + H+ + Pyridoxamine phosphate in the cytosol. 2.7.1.35 (Plastidal), encoded by srp:SSUST1_0316 or ssui:T15_1576.
- Pyridoxamine phosphate + H2O + O2 => NH3 + Pyridoxal phosphate + H2O2 in the cytosol. 1.4.3.5 (Plastidal), encoded by ssq:SSUD9_1922.
- 4-(Phosphonooxy)-threonine + H2O => 4-Hydroxy-L-threonine + Phosphate in the cytosol. O-Phospho-4-hydroxy-L-threonine phospho-lyase (adding water) (EC 4.2.3.1), encoded by barb:AOA66_1099 or sst:SSUST3_0285.
- 4-(Phosphonooxy)-threonine + 2-Oxoglutarate <=> 2-Oxo-3-hydroxy-4-phosphobutanoate + L-Glutamate in the cytosol. O-Phospho-4-hydroxy-L-threonine:2-oxoglutarate aminotransferase (EC 2.6.1.52), encoded by ssut:TL13_1113.
- NAD + 4-(Phosphonooxy)-threonine <=> 2-Amino-3-oxo-4-phosphonooxybutyrate + NADH + H+ in the cytosol. NAD-dependent threonine 4-phosphate dehydrogenase (EC 1.1.1.262), encoded by rhj:HZY79_12550.
- H+ + 2-Amino-3-oxo-4-phosphonooxybutyrate => 3-Amino-2-oxopropyl phosphate + CO2 in the cytosol. rxn05116, encoded by rhj:HZY79_12550.

Genes: ssq:SSUD9_1922, srp:SSUST1_0316, ssui:T15_1576, barb:AOA66_1099, sst:SSUST3_0285, nas:GCU68_03640, ssut:TL13_1113, rhj:HZY79_12550

Subsystem: Vitamin B6 metabolism